Pathway: Biosynthesis of cofactors - Limnohabitans sp. 103DPR2
KEGG pathway lim01240
Organism: Limnohabitans sp. 103DPR2 (Prokaryotes > Bacteria > Betaproteobacteria > Limnohabitans)
The steps and any description are KEGG's general ones. This genome's genes are matched to them by orthology.
Class: Pathway map

Heme biosynthesis, plants and bacteria, glutamate => heme (module M00121, complete in this genome)
1. L-Glutamate => L-Glutamyl-tRNA(Glu). tRNA(Glu) + L-Glutamate + ATP <=> L-Glutamyl-tRNA(Glu) + Diphosphate + AMP (R05578, EC 6.1.1.17). Catalysed by glutamyl-tRNA synthetase: gltX (L103DPR2_02334).
2. L-Glutamyl-tRNA(Glu) => (S)-4-Amino-5-oxopentanoate. L-Glutamyl-tRNA(Glu) + NADPH + H+ <=> (S)-4-Amino-5-oxopentanoate + tRNA(Glu) + NADP+ (R04109, EC 1.2.1.70). Catalysed by glutamyl-tRNA reductase: hemA_1 (L103DPR2_00790), hemA_2 (L103DPR2_01016).
3. (S)-4-Amino-5-oxopentanoate => 5-Aminolevulinate. 5-Aminolevulinate <=> (S)-4-Amino-5-oxopentanoate (R02272, EC 5.4.3.8). Catalysed by glutamate-1-semialdehyde 2,1-aminomutase: hemL (L103DPR2_02562).
4. 5-Aminolevulinate => Porphobilinogen. 2 5-Aminolevulinate <=> Porphobilinogen + 2 H2O (R00036, EC 4.2.1.24). Catalysed by porphobilinogen synthase: hemB_1 (L103DPR2_00347), hemB_2 (L103DPR2_00966).
5. Porphobilinogen => Hydroxymethylbilane. 4 Porphobilinogen + H2O <=> Hydroxymethylbilane + 4 Ammonia (R00084, EC 2.5.1.61). Catalysed by hydroxymethylbilane synthase: hemC_1 (L103DPR2_00965), hemC_2 (L103DPR2_02447).
6. Hydroxymethylbilane => Uroporphyrinogen III. Hydroxymethylbilane <=> Uroporphyrinogen III + H2O (R03165, EC 4.2.1.75). Catalysed by uroporphyrinogen-III synthase: hemD (L103DPR2_02446).
7. Uroporphyrinogen III => Coproporphyrinogen III. Uroporphyrinogen III <=> Coproporphyrinogen III + 4 CO2 (R03197, EC 4.1.1.37). Catalysed by uroporphyrinogen decarboxylase: hemE_1 (L103DPR2_00064), hemE_2 (L103DPR2_01014).
8. Coproporphyrinogen III => Protoporphyrinogen IX. Coproporphyrinogen III + Oxygen <=> Protoporphyrinogen IX + 2 CO2 + 2 H2O (R03220, EC 1.3.3.3). Catalysed by coproporphyrinogen III oxidase: hemF_1 (L103DPR2_00967), hemF_2 (L103DPR2_01995). Alternatively: Coproporphyrinogen III + 2 S-Adenosyl-L-methionine <=> Protoporphyrinogen IX + 2 CO2 + 2 L-Methionine + 2 5'-Deoxyadenosine (R06895, EC 1.3.98.3). Catalysed by oxygen-independent coproporphyrinogen III oxidase: hemN_2 (L103DPR2_02096).
9. Protoporphyrinogen IX => Protoporphyrin. Protoporphyrinogen IX + 3 Acceptor <=> Protoporphyrin + 3 Reduced acceptor (R12605, EC 1.3.99.-). Catalysed by protoporphyrinogen IX oxidase: L103DPR2_00348.
10. Protoporphyrin => Heme. Protoporphyrin + Fe2+ <=> Heme + 2 H+ (R00310, EC 4.98.1.1). Catalysed by protoporphyrin/coproporphyrin ferrochelatase: hemH (L103DPR2_02186).

Riboflavin biosynthesis, plants and bacteria, GTP => riboflavin/FMN/FAD (module M00125, complete in this genome)
1. GTP => 2,5-Diamino-6-(5-phospho-D-ribosylamino)pyrimidin-4(3H)-one. GTP + 4 H2O <=> Formate + 2,5-Diamino-6-(5-phospho-D-ribosylamino)pyrimidin-4(3H)-one + 2 Orthophosphate (R00425, EC 3.5.4.25). Catalysed by 3,4-dihydroxy 2-butanone 4-phosphate synthase / GTP cyclohydrolase II: ribBA (L103DPR2_02231).
2. 2,5-Diamino-6-(5-phospho-D-ribosylamino)pyrimidin-4(3H)-one => 5-Amino-6-(5'-phosphoribosylamino)uracil. 2,5-Diamino-6-(5-phospho-D-ribosylamino)pyrimidin-4(3H)-one + H2O <=> 5-Amino-6-(5'-phosphoribosylamino)uracil + Ammonia (R03459, EC 3.5.4.26). Catalysed by diaminohydroxyphosphoribosylaminopyrimidine deaminase / 5-amino-6-(5-phosphoribosylamino)uracil reductase: ribD (L103DPR2_02229).
3. 5-Amino-6-(5'-phosphoribosylamino)uracil => 5-Amino-6-(5'-phospho-D-ribitylamino)uracil. 5-Amino-6-(5'-phospho-D-ribitylamino)uracil + NADP+ <=> 5-Amino-6-(5'-phosphoribosylamino)uracil + NADPH + H+ (R03458, EC 1.1.1.193). Catalysed by diaminohydroxyphosphoribosylaminopyrimidine deaminase / 5-amino-6-(5-phosphoribosylamino)uracil reductase: ribD.
4. 5-Amino-6-(5'-phospho-D-ribitylamino)uracil => 5-Amino-6-(1-D-ribitylamino)uracil. 5-Amino-6-(5'-phospho-D-ribitylamino)uracil + H2O <=> 5-Amino-6-(1-D-ribitylamino)uracil + Orthophosphate (R07280, EC 3.1.3.104). Catalysed by FMN hydrolase / 5-amino-6-(5-phospho-D-ribitylamino)uracil phosphatase: yigB (L103DPR2_02185).
5. New starting compound: D-Ribulose 5-phosphate => L-3,4-Dihydroxybutan-2-one 4-phosphate. D-Ribulose 5-phosphate <=> L-3,4-Dihydroxybutan-2-one 4-phosphate + Formate (R07281, EC 4.1.99.12). Catalysed by 3,4-dihydroxy 2-butanone 4-phosphate synthase / GTP cyclohydrolase II: ribBA.
6. 5-Amino-6-(1-D-ribitylamino)uracil + L-3,4-Dihydroxybutan-2-one 4-phosphate => 6,7-Dimethyl-8-(D-ribityl)lumazine. 5-Amino-6-(1-D-ribitylamino)uracil + L-3,4-Dihydroxybutan-2-one 4-phosphate <=> 6,7-Dimethyl-8-(D-ribityl)lumazine + 2 H2O + Orthophosphate (R04457, EC 2.5.1.78). Catalysed by 6,7-dimethyl-8-ribityllumazine synthase: ribH (L103DPR2_02232).
7. 6,7-Dimethyl-8-(D-ribityl)lumazine => Riboflavin. 2 6,7-Dimethyl-8-(D-ribityl)lumazine <=> Riboflavin + 5-Amino-6-(1-D-ribitylamino)uracil (R00066, EC 2.5.1.9). Catalysed by riboflavin synthase: ribE (L103DPR2_02230).
8. Riboflavin => FMN. ATP + Riboflavin <=> ADP + FMN (R00549, EC 2.7.1.26). Catalysed by riboflavin kinase / FMN adenylyltransferase: ribF (L103DPR2_02495).
9. FMN => FAD. ATP + FMN <=> Diphosphate + FAD (R00161, EC 2.7.7.2). Catalysed by riboflavin kinase / FMN adenylyltransferase: ribF.

Tetrahydrofolate biosynthesis, GTP => THF (module M00126, complete in this genome)
1. GTP => Formamidopyrimidine nucleoside triphosphate. GTP + H2O <=> Formamidopyrimidine nucleoside triphosphate (R00428, EC 3.5.4.16). Catalysed by GTP cyclohydrolase IA: folE (L103DPR2_00811).
2. Formamidopyrimidine nucleoside triphosphate => 2,5-Diaminopyrimidine nucleoside triphosphate. Formamidopyrimidine nucleoside triphosphate + H2O <=> 2,5-Diaminopyrimidine nucleoside triphosphate + Formate (R05046, EC 3.5.4.16). Catalysed by GTP cyclohydrolase IA: folE.
3. 2,5-Diaminopyrimidine nucleoside triphosphate <=> 2,5-Diamino-6-(5'-triphosphoryl-3',4'-trihydroxy-2'-oxopentyl)-amino-4-oxopyrimidine (R05048, EC 3.5.4.16). Catalysed by GTP cyclohydrolase IA: folE.
4. 2,5-Diamino-6-(5'-triphosphoryl-3',4'-trihydroxy-2'-oxopentyl)-amino-4-oxopyrimidine => 7,8-Dihydroneopterin 3'-triphosphate. 7,8-Dihydroneopterin 3'-triphosphate + H2O <=> 2,5-Diamino-6-(5'-triphosphoryl-3',4'-trihydroxy-2'-oxopentyl)-amino-4-oxopyrimidine (R04639, EC 3.5.4.16). Catalysed by GTP cyclohydrolase IA: folE.
5. 7,8-Dihydroneopterin 3'-triphosphate => Dihydroneopterin phosphate. 7,8-Dihydroneopterin 3'-triphosphate + H2O <=> Dihydroneopterin phosphate + Diphosphate (R04638, EC 3.6.1.67). Catalysed by dihydroneopterin triphosphate diphosphatase: nudB (L103DPR2_00808).
6. Dihydroneopterin phosphate => 7,8-Dihydroneopterin. Reaction R04621. No gene is listed for this step.
- Alternative to steps 5-6: 7,8-Dihydroneopterin 3'-triphosphate => 7,8-Dihydroneopterin. 7,8-Dihydroneopterin 3'-triphosphate + 3 H2O <=> 7,8-Dihydroneopterin + 3 Orthophosphate (R04620, EC 3.1.3.1). Catalysed by alkaline phosphatase D: L103DPR2_00316, precursor.
7. 7,8-Dihydroneopterin => 6-(Hydroxymethyl)-7,8-dihydropterin. 7,8-Dihydroneopterin <=> Glycolaldehyde + 6-(Hydroxymethyl)-7,8-dihydropterin (R03504, EC 4.1.2.25). Catalysed by 7,8-dihydroneopterin aldolase/epimerase/oxygenase: L103DPR2_02796.
8. 6-(Hydroxymethyl)-7,8-dihydropterin => 6-Hydroxymethyl-7,8-dihydropterin diphosphate. ATP + 6-(Hydroxymethyl)-7,8-dihydropterin <=> AMP + 6-Hydroxymethyl-7,8-dihydropterin diphosphate (R03503, EC 2.7.6.3). Catalysed by 2-amino-4-hydroxy-6-hydroxymethyldihydropteridine diphosphokinase: folK (L103DPR2_02380).
9. From the product of step 7: 6-(Hydroxymethyl)-7,8-dihydropterin => Dihydropteroate. 6-(Hydroxymethyl)-7,8-dihydropterin + 4-Aminobenzoate <=> Dihydropteroate + H2O (R03066, EC 2.5.1.15). Catalysed by dihydropteroate synthase: folP (L103DPR2_02035).
10. From the product of step 8: 6-Hydroxymethyl-7,8-dihydropterin diphosphate => Dihydropteroate. 6-Hydroxymethyl-7,8-dihydropterin diphosphate + 4-Aminobenzoate <=> Diphosphate + Dihydropteroate (R03067, EC 2.5.1.15). Catalysed by dihydropteroate synthase: folP.
11. Dihydropteroate => Dihydrofolate. ATP + Dihydropteroate + L-Glutamate <=> ADP + Orthophosphate + Dihydrofolate (R02237, EC 6.3.2.12, 6.3.2.17). Catalysed by dihydrofolate synthase / folylpolyglutamate synthase: folC (L103DPR2_02339).
12. Dihydrofolate <=> Tetrahydrofolate. Tetrahydrofolate + NAD+ <=> Dihydrofolate + NADH + H+ (R00936, EC 1.5.1.3). Catalysed by dihydrofolate reductase: folA (L103DPR2_02283). Alternatively: Tetrahydrofolate + NADP+ <=> Dihydrofolate + NADPH + H+ (R00939, EC 1.5.1.3). Catalysed by dihydrofolate reductase: folA.

Pyrimidine ribonucleotide biosynthesis, UMP => UDP/UTP,CDP/CTP (module M00052, complete in this genome)
1. UMP <=> UDP. ATP + UMP <=> ADP + UDP (R00158, EC 2.7.4.22). Catalysed by uridylate kinase: pyrH (L103DPR2_02055).
2. UDP <=> UTP. ATP + UDP <=> ADP + UTP (R00156, EC 2.7.4.6). Catalysed by nucleoside-diphosphate kinase: ndk (L103DPR2_01837).
3. UTP => CTP. ATP + UTP + Ammonia <=> ADP + Orthophosphate + CTP (R00571, EC 6.3.4.2). Catalysed by CTP synthase: pyrG (L103DPR2_01422). Alternatively: ATP + UTP + L-Glutamine + H2O <=> ADP + Orthophosphate + CTP + L-Glutamate (R00573, EC 6.3.4.2). Catalysed by CTP synthase: pyrG.
4. CTP <=> CDP. ATP + CDP <=> ADP + CTP (R00570, EC 2.7.4.6). Catalysed by nucleoside-diphosphate kinase: ndk.

Coenzyme A biosynthesis, pantothenate => CoA (module M00120, complete in this genome)
1. Pantothenate => D-4'-Phosphopantothenate. ATP + Pantothenate <=> ADP + D-4'-Phosphopantothenate (R03018, EC 2.7.1.33). Catalysed by type III pantothenate kinase: coaX (L103DPR2_00617).
2. D-4'-Phosphopantothenate => (R)-4'-Phosphopantothenoyl-L-cysteine. CTP + D-4'-Phosphopantothenate + L-Cysteine <=> CMP + Diphosphate + (R)-4'-Phosphopantothenoyl-L-cysteine (R04231, EC 6.3.2.5). Catalysed by phosphopantothenoylcysteine decarboxylase / phosphopantothenate---cysteine ligase: coaBC (L103DPR2_01423).
3. (R)-4'-Phosphopantothenoyl-L-cysteine => Pantetheine 4'-phosphate. (R)-4'-Phosphopantothenoyl-L-cysteine <=> Pantetheine 4'-phosphate + CO2 (R03269, EC 4.1.1.36). Catalysed by phosphopantothenoylcysteine decarboxylase / phosphopantothenate---cysteine ligase: coaBC.
4. Pantetheine 4'-phosphate => Dephospho-CoA. ATP + Pantetheine 4'-phosphate <=> Diphosphate + Dephospho-CoA (R03035, EC 2.7.7.3). Catalysed by pantetheine-phosphate adenylyltransferase: coaD (L103DPR2_02512).
5. Dephospho-CoA => CoA. ATP + Dephospho-CoA <=> ADP + CoA (R00130, EC 2.7.1.24). Catalysed by dephospho-CoA kinase: coaE (L103DPR2_00764).

Molybdenum cofactor biosynthesis, GTP => molybdenum cofactor (module M00880, complete in this genome)
1. GTP => (8S)-3',8-Cyclo-7,8-dihydroguanosine 5'-triphosphate. GTP + S-Adenosyl-L-methionine + Reduced acceptor <=> (8S)-3',8-Cyclo-7,8-dihydroguanosine 5'-triphosphate + 5'-Deoxyadenosine + L-Methionine + Acceptor (R09394, EC 4.1.99.22). Catalysed by GTP 3',8-cyclase: moaA (L103DPR2_01548).
2. (8S)-3',8-Cyclo-7,8-dihydroguanosine 5'-triphosphate => Precursor Z. (8S)-3',8-Cyclo-7,8-dihydroguanosine 5'-triphosphate + H2O <=> Precursor Z + Diphosphate (R11372, EC 4.6.1.17). Catalysed by cyclic pyranopterin monophosphate synthase: moaC (L103DPR2_00275).
3. Precursor Z => Molybdopterin. Precursor Z + 2 Thiocarboxy-[sulfur-carrier protein] <=> Molybdopterin + 2 Sulfur-carrier protein (R09395, EC 2.8.1.12). Catalysed by molybdopterin synthase catalytic subunit: moaE (L103DPR2_02017).
4. Molybdopterin => Adenylated molybdopterin. ATP + Molybdopterin <=> Diphosphate + Adenylated molybdopterin (R09726, EC 2.7.7.75). Catalysed by molybdopterin adenylyltransferase: mog (L103DPR2_01346).
5. Adenylated molybdopterin => Molybdoenzyme molybdenum cofactor. Adenylated molybdopterin + Molybdate <=> Molybdoenzyme molybdenum cofactor + AMP + H2O (R09735, EC 2.10.1.1). Catalysed by molybdopterin molybdotransferase: moeA_1 (L103DPR2_01546), moeA_2 (L103DPR2_02019).

Adenine ribonucleotide biosynthesis, IMP => ADP,ATP (module M00049, complete in this genome)
1. IMP => N6-(1,2-Dicarboxyethyl)-AMP. GTP + IMP + L-Aspartate <=> GDP + Orthophosphate + N6-(1,2-Dicarboxyethyl)-AMP (R01135, EC 6.3.4.4). Catalysed by adenylosuccinate synthase: purA (L103DPR2_01823).
2. N6-(1,2-Dicarboxyethyl)-AMP => AMP. N6-(1,2-Dicarboxyethyl)-AMP <=> Fumarate + AMP (R01083, EC 4.3.2.2). Catalysed by adenylosuccinate lyase: purB (L103DPR2_00282).
3. AMP => ADP. ATP + AMP <=> 2 ADP (R00127, EC 2.7.4.3). Catalysed by adenylate kinase: adk (L103DPR2_01869).
4. ADP => ATP. ATP + NDP <=> ADP + Nucleoside triphosphate (R00331, EC 2.7.4.6). Catalysed by nucleoside-diphosphate kinase: ndk.

Lipoic acid biosynthesis, plants and bacteria, octanoyl-ACP => dihydrolipoyl-E2/H (module M00881, complete in this genome)
1. Octanoyl-[acp] => [Lipoyl-carrier protein E2]-N6-octanoyl-L-lysine. Octanoyl-[acp] + Lipoyl-carrier protein E2 <=> [Lipoyl-carrier protein E2]-N6-octanoyl-L-lysine + Acyl-carrier protein (R12427, EC 2.3.1.181). Catalysed by lipoyl(octanoyl) transferase: lipB (L103DPR2_00380).
2. [Lipoyl-carrier protein E2]-N6-octanoyl-L-lysine => Enzyme N6-(dihydrolipoyl)lysine. [Lipoyl-carrier protein E2]-N6-octanoyl-L-lysine + [Fe-S] cluster scaffold protein carrying a [4Fe-4S]2+ cluster + 2 S-Adenosyl-L-methionine + 2 Reduced [2Fe-2S] ferredoxin + 8 H+ <=> Enzyme N6-(dihydrolipoyl)lysine + [Fe-S] cluster scaffold protein + 2 Hydrogen sulfide + 4 Fe2+ + 2 L-Methionine + 2 5'-Deoxyadenosine + 2 Oxidized [2Fe-2S] ferredoxin (R12423, EC 2.8.1.8). Catalysed by lipoyl synthase: lipA (L103DPR2_00379).
3. From the substrate of step 1: Octanoyl-[acp] => [Glycine cleavage system H]-N6-octanoyl-L-lysine. Octanoyl-[acp] + Glycine cleavage system H <=> [Glycine cleavage system H]-N6-octanoyl-L-lysine + Acyl-carrier protein (R12428, EC 2.3.1.181). Catalysed by lipoyl(octanoyl) transferase: lipB.
4. [Glycine cleavage system H]-N6-octanoyl-L-lysine => Dihydrolipoylprotein. [Glycine cleavage system H]-N6-octanoyl-L-lysine + [Fe-S] cluster scaffold protein carrying a [4Fe-4S]2+ cluster + 2 S-Adenosyl-L-methionine + 2 Reduced [2Fe-2S] ferredoxin + 8 H+ <=> Dihydrolipoylprotein + [Fe-S] cluster scaffold protein + 2 Hydrogen sulfide + 4 Fe2+ + 2 L-Methionine + 2 5'-Deoxyadenosine + 2 Oxidized [2Fe-2S] ferredoxin (R12424, EC 2.8.1.8). Catalysed by lipoyl synthase: lipA.

Glutathione biosynthesis, glutamate => glutathione (module M00118, complete in this genome)
1. L-Glutamate => gamma-L-Glutamyl-L-cysteine. ATP + L-Glutamate + L-Cysteine <=> ADP + Orthophosphate + gamma-L-Glutamyl-L-cysteine (R00894, EC 6.3.2.2). Catalysed by glutamate---cysteine ligase: L103DPR2_00113.
2. gamma-L-Glutamyl-L-cysteine => Glutathione. ATP + gamma-L-Glutamyl-L-cysteine + Glycine <=> ADP + Orthophosphate + Glutathione (R00497, EC 6.3.2.3). Catalysed by glutathione synthase: gshB (L103DPR2_00609).

Pimeloyl-ACP biosynthesis, BioC-BioH pathway, malonyl-ACP => pimeloyl-ACP (module M00572, partly present)
1. Malonyl-[acyl-carrier protein] => Malonyl-[acp] methyl ester. S-Adenosyl-L-methionine + Malonyl-[acyl-carrier protein] <=> S-Adenosyl-L-homocysteine + Malonyl-[acp] methyl ester (R09543, EC 2.1.1.197). Catalysed by malonyl-CoA O-methyltransferase: L103DPR2_02538.
2. Malonyl-[acp] methyl ester => 3-Ketoglutaryl-[acp] methyl ester. Malonyl-[acp] methyl ester + Malonyl-[acyl-carrier protein] <=> 3-Ketoglutaryl-[acp] methyl ester + CO2 + Acyl-carrier protein (R10115, EC 2.3.1.179). Catalysed by 3-oxoacyl-[acyl-carrier-protein] synthase II: fabF (L103DPR2_02429).
3. 3-Ketoglutaryl-[acp] methyl ester => 3-Hydroxyglutaryl-[acp] methyl ester. 3-Ketoglutaryl-[acp] methyl ester + NADPH + H+ <=> 3-Hydroxyglutaryl-[acp] methyl ester + NADP+ (R10116, EC 1.1.1.100). Catalysed by 3-oxoacyl-[acyl-carrier protein] reductase: fabG_1 (L103DPR2_00140), fabG_2 (L103DPR2_00200), fabG_6 (L103DPR2_00918), tsaC1 (L103DPR2_01549), fabG_10 (L103DPR2_02431), ywfH (L103DPR2_02500).
4. 3-Hydroxyglutaryl-[acp] methyl ester => Enoylglutaryl-[acp] methyl ester. 3-Hydroxyglutaryl-[acp] methyl ester <=> Enoylglutaryl-[acp] methyl ester + H2O (R10117, EC 4.2.1.59). Catalysed by 3-hydroxyacyl-[acyl-carrier-protein] dehydratase: fabZ (L103DPR2_02047).
5. Enoylglutaryl-[acp] methyl ester => Glutaryl-[acp] methyl ester. Enoylglutaryl-[acp] methyl ester + NADPH + H+ <=> Glutaryl-[acp] methyl ester + NADP+ (R10118, EC 1.3.1.10). Catalysed by enoyl-[acyl-carrier protein] reductase I: fabI (L103DPR2_01751).
6. Glutaryl-[acp] methyl ester => 3-Ketopimeloyl-[acp] methyl ester. Glutaryl-[acp] methyl ester + Malonyl-[acyl-carrier protein] <=> 3-Ketopimeloyl-[acp] methyl ester + CO2 + Acyl-carrier protein (R10119, EC 2.3.1.179). Catalysed by 3-oxoacyl-[acyl-carrier-protein] synthase II: fabF.
7. 3-Ketopimeloyl-[acp] methyl ester => 3-Hydroxypimeloyl-[acp] methyl ester. 3-Ketopimeloyl-[acp] methyl ester + NADPH + H+ <=> 3-Hydroxypimeloyl-[acp] methyl ester + NADP+ (R10120, EC 1.1.1.100). Catalysed by 3-oxoacyl-[acyl-carrier protein] reductase: fabG_1, fabG_2, fabG_6, tsaC1, fabG_10, ywfH.
8. 3-Hydroxypimeloyl-[acp] methyl ester => Enoylpimeloyl-[acp] methyl ester. 3-Hydroxypimeloyl-[acp] methyl ester <=> Enoylpimeloyl-[acp] methyl ester + H2O (R10121, EC 4.2.1.59). Catalysed by 3-hydroxyacyl-[acyl-carrier-protein] dehydratase: fabZ.
9. Enoylpimeloyl-[acp] methyl ester => Pimeloyl-[acyl-carrier protein] methyl ester. Enoylpimeloyl-[acp] methyl ester + NADPH + H+ <=> Pimeloyl-[acyl-carrier protein] methyl ester + NADP+ (R10122, EC 1.3.1.10). Catalysed by enoyl-[acyl-carrier protein] reductase I: fabI.
10. Pimeloyl-[acyl-carrier protein] methyl ester => Pimeloyl-[acyl-carrier protein]. Reaction R09725. No gene is listed for this step.

De novo pyrimidine biosynthesis, glutamine (+ PRPP) => UMP (module M00051, partly present)
1. L-Glutamine => Carbamoyl phosphate. 2 ATP + L-Glutamine + HCO3- + H2O <=> 2 ADP + Orthophosphate + L-Glutamate + Carbamoyl phosphate (R00575, EC 6.3.5.5). Catalysed by carbamoyl-phosphate synthase large subunit: carB (L103DPR2_02041); carbamoyl-phosphate synthase small subunit: carA (L103DPR2_02042).
2. Carbamoyl phosphate => N-Carbamoyl-L-aspartate. Carbamoyl phosphate + L-Aspartate <=> Orthophosphate + N-Carbamoyl-L-aspartate (R01397, EC 2.1.3.2). Catalysed by aspartate carbamoyltransferase catalytic subunit: pyrB (L103DPR2_02555).
3. N-Carbamoyl-L-aspartate => (S)-Dihydroorotate. (S)-Dihydroorotate + H2O <=> N-Carbamoyl-L-aspartate (R01993, EC 3.5.2.3). Catalysed by dihydroorotase: pyrC_1 (L103DPR2_00644), pyrC_2 (L103DPR2_02554).
4. (S)-Dihydroorotate => Orotate. (S)-Dihydroorotate + Quinone <=> Orotate + Hydroquinone (R01868, EC 1.3.5.2). Catalysed by dihydroorotate dehydrogenase: pyrD (L103DPR2_01859).
5. Orotate + 5-Phospho-alpha-D-ribose 1-diphosphate => Orotidine 5'-phosphate. Orotidine 5'-phosphate + Diphosphate <=> Orotate + 5-Phospho-alpha-D-ribose 1-diphosphate (R01870, EC 2.4.2.10). Catalysed by orotate phosphoribosyltransferase: pyrE_1 (L103DPR2_00405).
6. Orotidine 5'-phosphate => UMP. Orotidine 5'-phosphate <=> UMP + CO2 (R00965, EC 4.1.1.23). Catalysed by orotidine-5'-phosphate decarboxylase: L103DPR2_00151.

Ubiquinone biosynthesis, prokaryotes, chorismate (+ polyprenyl-PP) => ubiquinol (module M00117, partly present)
1. Chorismate <=> 4-Hydroxybenzoate. Reaction R01302. No gene is listed for this step.
2. 4-Hydroxybenzoate + all-trans-Polyprenyl diphosphate => 4-Hydroxy-3-polyprenylbenzoate. all-trans-Polyprenyl diphosphate + 4-Hydroxybenzoate <=> 4-Hydroxy-3-polyprenylbenzoate + Diphosphate (R05000, EC 2.5.1.39). Catalysed by 4-hydroxybenzoate polyprenyltransferase: ubiA (L103DPR2_00460).
3. 4-Hydroxy-3-polyprenylbenzoate => 2-Polyprenylphenol. 2-Polyprenylphenol + CO2 <=> 4-Hydroxy-3-polyprenylbenzoate (R04985, EC 4.1.1.98). Catalysed by flavin prenyltransferase: ubiX (L103DPR2_01713).
4. 2-Polyprenylphenol => 2-Polyprenyl-6-hydroxyphenol. Reaction R08768. No gene is listed for this step.
5. 2-Polyprenyl-6-hydroxyphenol => 2-Polyprenyl-6-methoxyphenol. 2-Polyprenyl-6-hydroxyphenol + S-Adenosyl-L-methionine <=> 2-Polyprenyl-6-methoxyphenol + S-Adenosyl-L-homocysteine (R08769, EC 2.1.1.222). Catalysed by 2-polyprenyl-6-hydroxyphenyl methylase / 3-demethylubiquinone-9 3-methyltransferase: ubiG_3 (L103DPR2_01281).
6. 2-Polyprenyl-6-methoxyphenol => 2-Methoxy-6-all-trans-polyprenyl-1,4-benzoquinol. Reaction R12658. No gene is listed for this step.
7. 2-Methoxy-6-all-trans-polyprenyl-1,4-benzoquinol => 5-Methoxy-2-methyl-3-(all-trans-polyprenyl)benzene-1,4-diol. S-Adenosyl-L-methionine + 2-Methoxy-6-all-trans-polyprenyl-1,4-benzoquinol <=> S-Adenosyl-L-homocysteine + 5-Methoxy-2-methyl-3-(all-trans-polyprenyl)benzene-1,4-diol (R09737, EC 2.1.1.201). Catalysed by demethylmenaquinone methyltransferase / 2-methoxy-6-polyprenyl-1,4-benzoquinol methylase: ubiE (L103DPR2_00799).
8. 5-Methoxy-2-methyl-3-(all-trans-polyprenyl)benzene-1,4-diol => 3-Demethylubiquinol. 5-Methoxy-2-methyl-3-(all-trans-polyprenyl)benzene-1,4-diol + Reduced acceptor + Oxygen <=> 3-Demethylubiquinol + Acceptor + H2O (R12067, EC 1.14.99.60). Catalysed by 3-demethoxyubiquinol 3-hydroxylase: coq7 (L103DPR2_00664).
9. 3-Demethylubiquinol => Ubiquinol. S-Adenosyl-L-methionine + 3-Demethylubiquinol <=> S-Adenosyl-L-homocysteine + Ubiquinol (R12657, EC 2.1.1.64). Catalysed by 2-polyprenyl-6-hydroxyphenyl methylase / 3-demethylubiquinone-9 3-methyltransferase: ubiG_3.

Pyridoxal phosphate biosynthesis, erythrose-4P => pyridoxal-P (module M00124, partly present)
1. D-Erythrose 4-phosphate <=> 4-Phospho-D-erythronate. Reaction R01825. No gene is listed for this step.
2. 4-Phospho-D-erythronate <=> 2-Oxo-3-hydroxy-4-phosphobutanoate. Reaction R04210. No gene is listed for this step.
3. 2-Oxo-3-hydroxy-4-phosphobutanoate <=> O-Phospho-4-hydroxy-L-threonine. O-Phospho-4-hydroxy-L-threonine + 2-Oxoglutarate <=> 2-Oxo-3-hydroxy-4-phosphobutanoate + L-Glutamate (R05085, EC 2.6.1.52). Catalysed by phosphoserine aminotransferase: serC (L103DPR2_01278).
4. O-Phospho-4-hydroxy-L-threonine => 2-Amino-3-oxo-4-phosphonooxybutyrate. O-Phospho-4-hydroxy-L-threonine + NAD+ <=> 2-Amino-3-oxo-4-phosphonooxybutyrate + NADH + H+ (R05681, EC 1.1.1.262). Catalysed by 4-hydroxythreonine-4-phosphate dehydrogenase: pdxA2 (L103DPR2_00750).
5. 2-Amino-3-oxo-4-phosphonooxybutyrate => 3-Amino-2-oxopropyl phosphate. 2-Amino-3-oxo-4-phosphonooxybutyrate <=> 3-Amino-2-oxopropyl phosphate + CO2 (R07406, EC 1.1.1.262). Catalysed by 4-hydroxythreonine-4-phosphate dehydrogenase: pdxA2.
6. 3-Amino-2-oxopropyl phosphate => Pyridoxine phosphate. 3-Amino-2-oxopropyl phosphate + 1-Deoxy-D-xylulose 5-phosphate <=> Pyridoxine phosphate + Orthophosphate + 2 H2O (R05838, EC 2.6.99.2). Catalysed by pyridoxine 5-phosphate synthase: pdxJ (L103DPR2_02421).
7. Pyridoxine phosphate => Pyridoxal phosphate. Pyridoxine phosphate + Oxygen <=> Hydrogen peroxide + Pyridoxal phosphate (R00278, EC 1.4.3.5). Catalysed by pyridoxamine 5'-phosphate oxidase: pdxH (L103DPR2_01301).

NAD biosynthesis, tryptophan => quinolinate => NAD (module M00912, partly present)
1. L-Tryptophan => L-Formylkynurenine. L-Tryptophan + Oxygen <=> L-Formylkynurenine (R00678, EC 1.13.11.11). Catalysed by tryptophan 2,3-dioxygenase: kynA (L103DPR2_00866).
2. L-Formylkynurenine => L-Kynurenine. L-Formylkynurenine + H2O <=> Formate + L-Kynurenine (R01959, EC 3.5.1.9). Catalysed by arylformamidase: kynB (L103DPR2_00868).
3. L-Kynurenine => 3-Hydroxy-L-kynurenine. Reaction R01960. No gene is listed for this step.
4. 3-Hydroxy-L-kynurenine => 3-Hydroxyanthranilate. 3-Hydroxy-L-kynurenine + H2O <=> 3-Hydroxyanthranilate + L-Alanine (R02668, EC 3.7.1.3). Catalysed by kynureninase: kynU (L103DPR2_00867).
5. 3-Hydroxyanthranilate => 2-Amino-3-carboxymuconate semialdehyde. Reaction R02665. No gene is listed for this step.
6. 2-Amino-3-carboxymuconate semialdehyde => Quinolinate. Quinolinate + H2O <=> 2-Amino-3-carboxymuconate semialdehyde (R04293). Non-enzymatic.
7. Quinolinate => Nicotinate D-ribonucleotide. Reaction R03348. No gene is listed for this step.
8. Nicotinate D-ribonucleotide => Deamino-NAD+. ATP + Nicotinate D-ribonucleotide <=> Diphosphate + Deamino-NAD+ (R03005, EC 2.7.7.18). Catalysed by nicotinate-nucleotide adenylyltransferase: nadD (L103DPR2_01994).
9. Deamino-NAD+ => NAD+. ATP + Deamino-NAD+ + L-Glutamine + H2O <=> AMP + Diphosphate + NAD+ + L-Glutamate (R00257, EC 6.3.5.1). Catalysed by NAD+ synthase (glutamine-hydrolysing): nadE (L103DPR2_01554).

C1-unit interconversion, prokaryotes (module M00140, partly present)
1. Tetrahydrofolate => 5,10-Methylenetetrahydrofolate. 5,10-Methylenetetrahydrofolate + Glycine + H2O <=> Tetrahydrofolate + L-Serine (R00945, EC 2.1.2.1). Catalysed by glycine hydroxymethyltransferase: glyA2 (L103DPR2_02222).
2. 5,10-Methylenetetrahydrofolate <=> 5,10-Methenyltetrahydrofolate. 5,10-Methylenetetrahydrofolate + NADP+ <=> 5,10-Methenyltetrahydrofolate + NADPH (R01220, EC 1.5.1.5). Catalysed by methylenetetrahydrofolate dehydrogenase (NADP+) / methenyltetrahydrofolate cyclohydrolase: folD (L103DPR2_01856).
3. 5,10-Methenyltetrahydrofolate <=> 10-Formyltetrahydrofolate. 5,10-Methenyltetrahydrofolate + H2O <=> 10-Formyltetrahydrofolate + H+ (R01655, EC 3.5.4.9). Catalysed by methylenetetrahydrofolate dehydrogenase (NADP+) / methenyltetrahydrofolate cyclohydrolase: folD.
4. 10-Formyltetrahydrofolate => Tetrahydrofolate. Reaction R00943. No gene is listed for this step.

Further reactions
- Uroporphyrinogen III => Precorrin 2. 2 S-Adenosyl-L-methionine + Uroporphyrinogen III <=> 2 S-Adenosyl-L-homocysteine + Precorrin 2 (R03194, EC 2.1.1.107). Catalysed by uroporphyrin-III C-methyltransferase: sumT (L103DPR2_01353).
- Sirohydrochlorin => Cobalt-sirohydrochlorin. Sirohydrochlorin + Cobalt ion <=> Cobalt-sirohydrochlorin + 2 H+ (R05807, EC 4.99.1.3). Catalysed by sirohydrochlorin cobaltochelatase: cbiX (L103DPR2_01734).
- 4-Amino-2-methyl-5-(phosphooxymethyl)pyrimidine => 4-Amino-5-hydroxymethyl-2-methylpyrimidine diphosphate. ATP + 4-Amino-2-methyl-5-(phosphooxymethyl)pyrimidine <=> ADP + 4-Amino-5-hydroxymethyl-2-methylpyrimidine diphosphate (R04509, EC 2.7.4.7). Catalysed by hydroxymethylpyrimidine/phosphomethylpyrimidine kinase: thiD (L103DPR2_02561).
- Thiamin monophosphate => Thiamin diphosphate. ATP + Thiamin monophosphate <=> ADP + Thiamin diphosphate (R00617, EC 2.7.4.16). Catalysed by thiamine-monophosphate kinase: thiL (L103DPR2_00484).
- Demethylmenaquinol => Menaquinol. Demethylmenaquinol + S-Adenosyl-L-methionine <=> Menaquinol + S-Adenosyl-L-homocysteine (R09736, EC 2.1.1.163). Catalysed by demethylmenaquinone methyltransferase / 2-methoxy-6-polyprenyl-1,4-benzoquinol methylase: ubiE.
- Cob(II)yrinate a,c diamide => Adenosyl cobyrinate a,c diamide. 2 ATP + 2 Cob(II)yrinate a,c diamide + [Reduced NADPH---hemoprotein reductase] <=> 2 Triphosphate + 2 Adenosyl cobyrinate a,c diamide + [Oxidized NADPH---hemoprotein reductase] (R12184, EC 2.5.1.17). Catalysed by cob(I)alamin adenosyltransferase: yvqK (L103DPR2_00313).
- Adenosyl cobyrinate a,c diamide => Adenosyl cobyrinate hexaamide. Adenosyl cobyrinate a,c diamide + 4 L-Glutamine + 4 ATP + 4 H2O <=> Adenosyl cobyrinate hexaamide + 4 L-Glutamate + 4 Orthophosphate + 4 ADP (R05225, EC 6.3.5.10). Catalysed by adenosylcobyric acid synthase: cobQ (L103DPR2_02086).
- Adenosyl cobyrinate hexaamide => Adenosyl cobinamide. ATP + Adenosyl cobyrinate hexaamide + (R)-1-Aminopropan-2-ol <=> ADP + Orthophosphate + Adenosyl cobinamide (R07302, EC 6.3.1.10). Catalysed by adenosylcobinamide-phosphate synthase: cbiB (L103DPR2_02368).
- Adenosyl cobyrinate hexaamide => Adenosyl cobinamide phosphate. Adenosyl cobyrinate hexaamide + D-1-Aminopropan-2-ol O-phosphate + ATP <=> Adenosyl cobinamide phosphate + ADP + Orthophosphate (R06529, EC 6.3.1.10). Catalysed by adenosylcobinamide-phosphate synthase: cbiB.
- Coproporphyrin III => Fe-coproporphyrin III. Fe-coproporphyrin III + 2 H+ <=> Coproporphyrin III + Fe2+ (R11329, EC 4.99.1.9). Catalysed by protoporphyrin/coproporphyrin ferrochelatase: hemH.
- D-Glucose 1-phosphate => UDP-glucose. UTP + D-Glucose 1-phosphate <=> Diphosphate + UDP-glucose (R00289, EC 2.7.7.9). Catalysed by UTP--glucose-1-phosphate uridylyltransferase: gtaB_2 (L103DPR2_02460).
- L-Gulonate => L-Gulono-1,4-lactone. L-Gulono-1,4-lactone + H2O <=> L-Gulonate (R02933, EC 3.1.1.17). Catalysed by gluconolactonase: gnl (L103DPR2_01028).
- 2-Dehydropantoate => (R)-Pantoate. (R)-Pantoate + NADP+ <=> 2-Dehydropantoate + NADPH + H+ (R02472, EC 1.1.1.169). Catalysed by 2-dehydropantoate 2-reductase: L103DPR2_00432, panE (L103DPR2_02171).
- (2R)-3-Sulfolactate => 3-Sulfopyruvate. (2R)-3-Sulfolactate + NAD+ <=> 3-Sulfopyruvate + NADH + H+ (R07136, EC 1.1.1.337). Catalysed by L-2-hydroxycarboxylate dehydrogenase (NAD+): yjmC (L103DPR2_01654).
- L-Valine <=> 3-Methyl-2-oxobutanoic acid. L-Valine + 2-Oxoglutarate <=> 3-Methyl-2-oxobutanoic acid + L-Glutamate (R01214, EC 2.6.1.42). Catalysed by branched-chain amino acid aminotransferase: ilvE (L103DPR2_00419).
- 3-Aminopropanal => beta-Alanine. 3-Aminopropanal + NAD+ + H2O <=> beta-Alanine + NADH + H+ (R00904, EC 1.2.1.3). Catalysed by aldehyde dehydrogenase (NAD+): puuC (L103DPR2_01550).
- Phylloquinone => Phylloquinol. Phylloquinone + NADH + H+ <=> Phylloquinol + NAD+ (R03816, EC 1.6.5.2). Catalysed by NAD(P)H dehydrogenase (quinone): pnpB (L103DPR2_02240).
- Heme => Heme O. Heme + H2O + trans,trans-Farnesyl diphosphate <=> Heme O + Diphosphate (R07411, EC 2.5.1.141). Catalysed by heme o synthase: ctaB (L103DPR2_01037).
- Heme O => Heme A. Heme O + H2O + 2 Acceptor <=> Heme A + 2 Reduced acceptor (R07412, EC 1.17.99.9). Catalysed by heme a synthase: ctaA (L103DPR2_02537).
- GTP => 7,8-Dihydroneopterin 3'-triphosphate. GTP + H2O <=> 7,8-Dihydroneopterin 3'-triphosphate + Formate (R00424, EC 3.5.4.16). Catalysed by GTP cyclohydrolase IA: folE.
- Menaquinone => Menaquinol. Menaquinone + H+ + NADH <=> Menaquinol + NAD+ (R02964, EC 1.6.5.2). Catalysed by NAD(P)H dehydrogenase (quinone): pnpB.
- NAD+ => NADP+. ATP + NAD+ <=> ADP + NADP+ (R00104, EC 2.7.1.23). Catalysed by NAD+ kinase: ppnK (L103DPR2_00898).
- Dihydrofolate <=> Folate. Dihydrofolate + NAD+ <=> Folate + NADH + H+ (R02235, EC 1.5.1.3). Catalysed by dihydrofolate reductase: folA.
- Folate => Tetrahydrofolate. Tetrahydrofolate + 2 NAD+ <=> Folate + 2 NADH + 2 H+ (R00937, EC 1.5.1.3). Catalysed by dihydrofolate reductase: folA.
- Tetrahydrofolate <=> THF-L-glutamate. ATP + Tetrahydrofolate + L-Glutamate <=> ADP + Orthophosphate + THF-L-glutamate (R00942, EC 6.3.2.17). Catalysed by dihydrofolate synthase / folylpolyglutamate synthase: folC.
- Folate => Tetrahydrofolate. Tetrahydrofolate + 2 NADP+ <=> Folate + 2 NADPH + 2 H+ (R00940, EC 1.5.1.3). Catalysed by dihydrofolate reductase: folA.
- Dihydrofolate <=> Folate. Dihydrofolate + NADP+ <=> Folate + NADPH + H+ (R02236, EC 1.5.1.3). Catalysed by dihydrofolate reductase: folA.
- 4-Amino-5-hydroxymethyl-2-methylpyrimidine => 4-Amino-2-methyl-5-(phosphooxymethyl)pyrimidine. ATP + 4-Amino-5-hydroxymethyl-2-methylpyrimidine <=> ADP + 4-Amino-2-methyl-5-(phosphooxymethyl)pyrimidine (R03471, EC 2.7.1.49). Catalysed by hydroxymethylpyrimidine/phosphomethylpyrimidine kinase: thiD.
- Enzyme N6-(dihydrolipoyl)lysine <=> Enzyme N6-(lipoyl)lysine. Enzyme N6-(dihydrolipoyl)lysine + NAD+ <=> Enzyme N6-(lipoyl)lysine + NADH + H+ (R07618, EC 1.8.1.4). Catalysed by dihydrolipoyl dehydrogenase: lpd (L103DPR2_01845), lpdA (L103DPR2_01851).
- L-Methionine => S-Adenosyl-L-methionine. Orthophosphate + Diphosphate + S-Adenosyl-L-methionine <=> ATP + L-Methionine + H2O (R00177, EC 2.5.1.6). Catalysed by S-adenosylmethionine synthetase: metK (L103DPR2_00698).
- Nicotinate => Nicotinate D-ribonucleotide. Nicotinate D-ribonucleotide + Diphosphate + ADP + Orthophosphate <=> Nicotinate + 5-Phospho-alpha-D-ribose 1-diphosphate + ATP + H2O + H+ (R01724, EC 6.3.4.21). Catalysed by nicotinate phosphoribosyltransferase: pncB2 (L103DPR2_02138).
- Cob(I)alamin => Cobamide coenzyme. ATP + Cob(I)alamin <=> Triphosphate + Cobamide coenzyme (R01492, EC 2.5.1.17). Catalysed by cob(I)alamin adenosyltransferase: yvqK.
- 3-(4-Hydroxyphenyl)pyruvate => Homogentisate. 3-(4-Hydroxyphenyl)pyruvate + Oxygen <=> Homogentisate + CO2 (R02521, EC 1.13.11.27). Catalysed by 4-hydroxyphenylpyruvate dioxygenase: hpd_1 (L103DPR2_00901), hpd_2 (L103DPR2_01505).
- L-Cysteine => [Enzyme]-S-sulfanylcysteine. [Enzyme]-cysteine + L-Cysteine <=> [Enzyme]-S-sulfanylcysteine + L-Alanine (R07460, EC 2.8.1.7). Catalysed by cysteine desulfurase: iscS (L103DPR2_01590).
- 7,8-Dihydrobiopterin => Tetrahydrobiopterin. Tetrahydrobiopterin + NADP+ <=> 7,8-Dihydrobiopterin + NADPH + H+ (R11765, EC 1.5.1.3). Catalysed by dihydrofolate reductase: folA.
- THF-polyglutamate <=> THF-polyglutamate. ATP + THF-polyglutamate(n) + L-Glutamate <=> ADP + Orthophosphate + THF-polyglutamate(n+1) (R04241, EC 6.3.2.17). Catalysed by dihydrofolate synthase / folylpolyglutamate synthase: folC.

Modules complete in this genome
- Riboflavin biosynthesis, plants and bacteria, GTP => riboflavin/FMN/FAD (M00125)
- Tetrahydrofolate biosynthesis, GTP => THF (M00126)
- Adenine ribonucleotide biosynthesis, IMP => ADP,ATP (M00049)
- Pyrimidine ribonucleotide biosynthesis, UMP => UDP/UTP,CDP/CTP (M00052)
- Glutathione biosynthesis, glutamate => glutathione (M00118)
- Coenzyme A biosynthesis, pantothenate => CoA (M00120)
- Heme biosynthesis, plants and bacteria, glutamate => heme (M00121)
- Lipoic acid biosynthesis, plants and bacteria, octanoyl-ACP => dihydrolipoyl-E2/H (M00881)
- Molybdenum cofactor biosynthesis, GTP => molybdenum cofactor (M00880)
